# Metabolic pathways - Oecophyllibacter saccharovorans (part 4 of 4)
KEGG pathway neh01100
Organism: Oecophyllibacter saccharovorans (Prokaryotes > Bacteria > Alphaproteobacteria > Oecophyllibacter)
The steps and any description are KEGG's general ones. This genome's genes are matched to them by orthology.
Only part of this genome's gene assignments is listed here.

## Further reactions
- Guanine <=> GMP. GMP + Diphosphate <=> Guanine + 5-Phospho-alpha-D-ribose 1-diphosphate (R01229, EC 2.4.2.22). Catalysed by xanthine phosphoribosyltransferase: E3E11_01100.
- Xanthine <=> Xanthosine 5'-phosphate. Xanthosine 5'-phosphate + Diphosphate <=> Xanthine + 5-Phospho-alpha-D-ribose 1-diphosphate (R02142, EC 2.4.2.22). Catalysed by xanthine phosphoribosyltransferase: E3E11_01100.
- dGTP <=> dGMP. dGTP + H2O <=> dGMP + Diphosphate (R01855, EC 3.6.1.-). Catalysed by XTP/dITP diphosphohydrolase: E3E11_02740.
- dGTP <=> Deoxyguanosine. dGTP + H2O <=> Deoxyguanosine + Triphosphate (R01856, EC 3.1.5.1). Catalysed by dGTPase: E3E11_06885.
- Folinic acid <=> 5,10-Methenyltetrahydrofolate. ATP + Folinic acid + H+ <=> ADP + Orthophosphate + 5,10-Methenyltetrahydrofolate (R02301, EC 6.3.3.2). Catalysed by 5-formyltetrahydrofolate cyclo-ligase: E3E11_01230.
- Tetrahydrofolate <=> 10-Formyltetrahydrofolate. L-Methionyl-tRNA + 10-Formyltetrahydrofolate <=> Tetrahydrofolate + N-Formylmethionyl-tRNA (R03940, EC 2.1.2.9). Catalysed by methionyl-tRNA formyltransferase: E3E11_07240.
- Tetrahydrofolate <=> 5,10-Methenyltetrahydrofolate. 5'-Phosphoribosylglycinamide + 5,10-Methenyltetrahydrofolate + H2O <=> 5'-Phosphoribosyl-N-formylglycinamide + Tetrahydrofolate (R04326, EC 2.1.2.2). Catalysed by phosphoribosylglycinamide formyltransferase 1: E3E11_07550.
- Adenosine <=> Adenine. Adenosine + Orthophosphate <=> Adenine + alpha-D-Ribose 1-phosphate (R01561, EC 2.4.2.1). Catalysed by purine-nucleoside/S-methyl-5'-thioadenosine phosphorylase / adenosine deaminase: pgeF.
- AMP <=> Adenine. AMP + Diphosphate <=> Adenine + 5-Phospho-alpha-D-ribose 1-diphosphate (R00190, EC 2.4.2.7). Catalysed by adenine phosphoribosyltransferase: E3E11_02520.
- ATP <=> 3',5'-Cyclic AMP. ATP <=> 3',5'-Cyclic AMP + Diphosphate (R00089, EC 4.6.1.1). Catalysed by adenylate cyclase: E3E11_00180.
- dATP <=> dADP. dATP + Pyruvate <=> dADP + Phosphoenolpyruvate (R01138, EC 2.7.1.40). Catalysed by pyruvate kinase: pyk.
- dADP <=> dAMP. ATP + dAMP <=> ADP + dADP (R01547, EC 2.7.4.3). Catalysed by adenylate kinase: E3E11_01720.
- Deoxyadenosine <=> Deoxyinosine. Deoxyadenosine + H2O <=> Deoxyinosine + Ammonia (R02556, EC 3.5.4.4). Catalysed by adenosine deaminase: E3E11_02100.
- L-Methionine <=> Methanethiol. L-Methionine + H2O <=> Methanethiol + Ammonia + 2-Oxobutanoate (R00654, EC 4.4.1.11). Catalysed by methionine-gamma-lyase: E3E11_05205.
- L-Methionine <=> L-Methionine S-oxide. L-Methionine + Thioredoxin disulfide + H2O <=> L-Methionine S-oxide + Thioredoxin (R02025, EC 1.8.4.14). Catalysed by L-methionine (R)-S-oxide reductase: E3E11_07380.
- 1-(5'-Phosphoribosyl)-5-amino-4-imidazolecarboxamide <=> 5-Amino-4-imidazolecarboxyamide. 1-(5'-Phosphoribosyl)-5-amino-4-imidazolecarboxamide + Diphosphate <=> 5-Amino-4-imidazolecarboxyamide + 5-Phospho-alpha-D-ribose 1-diphosphate (R04378, EC 2.4.2.7). Catalysed by adenine phosphoribosyltransferase: E3E11_02520.
- Dimethylallyl diphosphate <=> tRNA containing 6-isopentenyladenosine. Dimethylallyl diphosphate + tRNA adenine <=> Diphosphate + tRNA containing 6-isopentenyladenosine (R01122, EC 2.5.1.75). Catalysed by tRNA dimethylallyltransferase: miaA (E3E11_04100).
- D-Fructose <=> D-Fructose 6-phosphate. ATP + D-Fructose <=> ADP + D-Fructose 6-phosphate (R00760, EC 2.7.1.4). Catalysed by fructokinase: E3E11_04140.
- D-Fructose 1-phosphate <=> Glycerone phosphate. D-Fructose 1-phosphate <=> Glycerone phosphate + D-Glyceraldehyde (R02568, EC 4.1.2.13). Catalysed by fructose-bisphosphate aldolase, class II: fbaA.
- alpha-D-Glucose <=> beta-D-Glucose (R01602, EC 5.1.3.3). Catalysed by aldose 1-epimerase: E3E11_02060, E3E11_07305.
- beta-D-Glucose <=> beta-D-Glucose 6-phosphate. ATP + beta-D-Glucose <=> ADP + beta-D-Glucose 6-phosphate (R01600, EC 2.7.1.2). Catalysed by glucokinase: glk.
- CDP <=> CMP. ATP + CMP <=> ADP + CDP (R00512, EC 2.7.4.25). Catalysed by CMP/dCMP kinase: E3E11_05200.
- dCTP <=> dUTP. dCTP + H2O <=> dUTP + Ammonia (R02325, EC 3.5.4.13). Catalysed by dCTP deaminase: E3E11_02560.
- dUDP <=> dUMP. ATP + dUMP <=> ADP + dUDP (R02098, EC 2.7.4.9). Catalysed by dTMP kinase: tmk.
- L-Lysine <=> (3S)-3,6-Diaminohexanoate (R00461, EC 5.4.3.2). Catalysed by lysine 2,3-aminomutase: E3E11_01275.
- L-Serine <=> Dehydroalanine. L-Serine <=> Dehydroalanine + H2O (R00590, EC 4.3.1.17). Catalysed by L-serine dehydratase: E3E11_03275.
- L-Serine <=> 5,10-Methylenetetrahydromethanopterin. L-Serine + 5,6,7,8-Tetrahydromethanopterin <=> 5,10-Methylenetetrahydromethanopterin + Glycine + H2O (R09099, EC 2.1.2.1). Catalysed by glycine hydroxymethyltransferase: E3E11_08010.
- Uroporphyrinogen I <=> Coproporphyrinogen I. Uroporphyrinogen I <=> Coproporphyrinogen I + 4 CO2 (R04972, EC 4.1.1.37). Catalysed by uroporphyrinogen decarboxylase: E3E11_03890.
- Hydroxyproline <=> L-1-Pyrroline-3-hydroxy-5-carboxylate. Hydroxyproline + NAD+ <=> L-1-Pyrroline-3-hydroxy-5-carboxylate + NADH + H+ (R03291, EC 1.5.1.2). Catalysed by pyrroline-5-carboxylate reductase: E3E11_04275.
- Hydroxyproline <=> L-1-Pyrroline-3-hydroxy-5-carboxylate. Hydroxyproline + NADP+ <=> L-1-Pyrroline-3-hydroxy-5-carboxylate + NADPH + H+ (R03293, EC 1.5.1.2). Catalysed by pyrroline-5-carboxylate reductase: E3E11_04275.
- UMP <=> Uracil. UMP + Diphosphate <=> Uracil + 5-Phospho-alpha-D-ribose 1-diphosphate (R00966, EC 2.4.2.9). Catalysed by uracil phosphoribosyltransferase: E3E11_01590.
- Thiamin diphosphate <=> Thiamin triphosphate. Thiamin diphosphate + ADP <=> Thiamin triphosphate + AMP (R11319, EC 2.7.4.3). Catalysed by adenylate kinase: E3E11_01720.
- Inositol 1-phosphate <=> myo-Inositol. Inositol 1-phosphate + H2O <=> myo-Inositol + Orthophosphate (R01185, EC 3.1.3.25). Catalysed by myo-inositol-1(or 4)-monophosphatase: E3E11_01285.
- Menaquinone <=> Menaquinol. Menaquinone + H+ + NADH <=> Menaquinol + NAD+ (R02964, EC 1.6.5.2). Catalysed by NAD(P)H dehydrogenase (quinone): wrbA (E3E11_01585).
- 2-Polyprenyl-6-methoxy-1,4-benzoquinone <=> 2-Polyprenyl-3-methyl-6-methoxy-1,4-benzoquinone. 2-Polyprenyl-6-methoxy-1,4-benzoquinone + S-Adenosyl-L-methionine <=> 2-Polyprenyl-3-methyl-6-methoxy-1,4-benzoquinone + S-Adenosyl-L-homocysteine (R08774). Catalysed by demethylmenaquinone methyltransferase / 2-methoxy-6-polyprenyl-1,4-benzoquinol methylase: E3E11_08405.
- Links Ubiquinol and Ubiquinone. 2 Ubiquinol + Oxygen + 4 H+ <=> 2 Ubiquinone + 2 H2O + 4 H+ (R11325, EC 7.1.1.7). Catalysed by cytochrome bd ubiquinol oxidase subunit I: E3E11_02810; cytochrome bd ubiquinol oxidase subunit II: cydB (E3E11_02815).
- meso-2,6-Diaminoheptanedioate <=> UDP-N-acetylmuramoyl-L-alanyl-gamma-D-glutamyl-meso-2,6-diaminopimelate. ATP + UDP-N-acetylmuramoyl-L-alanyl-D-glutamate + meso-2,6-Diaminoheptanedioate <=> ADP + Orthophosphate + UDP-N-acetylmuramoyl-L-alanyl-gamma-D-glutamyl-meso-2,6-diaminopimelate (R02788, EC 6.3.2.13). Catalysed by UDP-N-acetylmuramoyl-L-alanyl-D-glutamate--2,6-diaminopimelate ligase: E3E11_00960.
- UDP-N-acetylmuramoyl-L-alanyl-gamma-D-glutamyl-meso-2,6-diaminopimelate <=> UDP-N-acetylmuramoyl-L-alanyl-D-glutamyl-6-carboxy-L-lysyl-D-alanyl-D-alanine. ATP + UDP-N-acetylmuramoyl-L-alanyl-gamma-D-glutamyl-meso-2,6-diaminopimelate + D-Alanyl-D-alanine <=> ADP + Orthophosphate + UDP-N-acetylmuramoyl-L-alanyl-D-glutamyl-6-carboxy-L-lysyl-D-alanyl-D-alanine (R04617, EC 6.3.2.10). Catalysed by UDP-N-acetylmuramoyl-tripeptide--D-alanyl-D-alanine ligase: E3E11_00965.
- UDP-N-acetylmuramoyl-L-alanyl-D-glutamyl-6-carboxy-L-lysyl-D-alanyl-D-alanine <=> Undecaprenyl-diphospho-N-acetylmuramoyl-L-alanyl-D-glutamyl-meso-2,6-diaminopimeloyl-D-alanyl-D-alanine. UDP-N-acetylmuramoyl-L-alanyl-D-glutamyl-6-carboxy-L-lysyl-D-alanyl-D-alanine + di-trans,poly-cis-Undecaprenyl phosphate <=> UMP + Undecaprenyl-diphospho-N-acetylmuramoyl-L-alanyl-D-glutamyl-meso-2,6-diaminopimeloyl-D-alanyl-D-alanine (R05630, EC 2.7.8.13). Catalysed by phospho-N-acetylmuramoyl-pentapeptide-transferase: E3E11_00970.
- Undecaprenyl-diphospho-N-acetylmuramoyl-L-alanyl-D-glutamyl-meso-2,6-diaminopimeloyl-D-alanyl-D-alanine <=> Undecaprenyl-diphospho-N-acetylmuramoyl-(N-acetylglucosamine)-L-alanyl-D-glutamyl-meso-2,6-diaminopimeloyl-D-alanyl-D-alanine. Undecaprenyl-diphospho-N-acetylmuramoyl-L-alanyl-D-glutamyl-meso-2,6-diaminopimeloyl-D-alanyl-D-alanine + UDP-N-acetyl-alpha-D-glucosamine <=> Undecaprenyl-diphospho-N-acetylmuramoyl-(N-acetylglucosamine)-L-alanyl-D-glutamyl-meso-2,6-diaminopimeloyl-D-alanyl-D-alanine + UDP (R05032, EC 2.4.1.227). Catalysed by UDP-N-acetylglucosamine--N-acetylmuramyl-(pentapeptide) pyrophosphoryl-undecaprenol N-acetylglucosamine transferase: murG (E3E11_00985).
- 3-Hydroxyanthranilate <=> Cinnavalininate. 2 3-Hydroxyanthranilate + 4 Oxygen <=> Cinnavalininate + 2 Superoxide + 2 Hydrogen peroxide + 2 H+ (R02670, EC 1.11.1.6). Catalysed by catalase: E3E11_03000, E3E11_04075.
- Nicotinate D-ribonucleotide <=> Nicotinate. Nicotinate D-ribonucleotide + Diphosphate + ADP + Orthophosphate <=> Nicotinate + 5-Phospho-alpha-D-ribose 1-diphosphate + ATP + H2O + H+ (R01724, EC 6.3.4.21). Catalysed by nicotinate phosphoribosyltransferase: E3E11_06960.
- Nicotinate <=> Nicotinamide. Nicotinamide + H2O <=> Nicotinate + Ammonia (R01268, EC 3.5.1.19). Catalysed by nicotinamidase/pyrazinamidase: E3E11_01045.
- NAD+ <=> NADP+. ATP + NAD+ <=> ADP + NADP+ (R00104, EC 2.7.1.23). Catalysed by NAD+ kinase: E3E11_01990.
- dGDP <=> dGTP. dGTP + Pyruvate <=> dGDP + Phosphoenolpyruvate (R01858, EC 2.7.1.40). Catalysed by pyruvate kinase: pyk.
- dGDP <=> dGMP. ATP + dGMP <=> ADP + dGDP (R02090, EC 2.7.4.8). Catalysed by guanylate kinase: E3E11_03625.
- dCDP <=> dCMP. ATP + dCMP <=> ADP + dCDP (R01665, EC 2.7.4.25). Catalysed by CMP/dCMP kinase: E3E11_05200.
- L-Alanine <=> D-Alanine (R00401, EC 5.1.1.1). Catalysed by alanine racemase: alr (E3E11_00050).
- Formate <=> CO2. Formate + NAD+ <=> H+ + CO2 + NADH (R00519, EC 1.17.1.9). Catalysed by formate dehydrogenase: E3E11_05005.
- Indole <=> L-Tryptophan. L-Serine + Indole <=> L-Tryptophan + H2O (R00674, EC 4.2.1.20). Catalysed by tryptophan synthase alpha chain: E3E11_02670; tryptophan synthase beta chain: trpB.
- 3-Dehydroshikimate <=> Shikimate. Shikimate + PQQ <=> 3-Dehydroshikimate + PQQH2 (R02415, EC 1.1.5.8). Catalysed by quinate dehydrogenase (quinone): E3E11_03170.
- Pyridoxal phosphate <=> Pyridoxamine phosphate. Pyridoxamine phosphate + H2O + Oxygen <=> Pyridoxal phosphate + Ammonia + Hydrogen peroxide (R00277, EC 1.4.3.5). Catalysed by pyridoxamine 5'-phosphate oxidase: pdxH.
- D-Glucono-1,5-lactone <=> beta-D-Glucose. beta-D-Glucose + NAD+ <=> D-Glucono-1,5-lactone + NADH + H+ (R01520, EC 1.1.1.47). Catalysed by glucose 1-dehydrogenase: E3E11_00215.
- D-Glucono-1,5-lactone <=> beta-D-Glucose. beta-D-Glucose + NADP+ <=> D-Glucono-1,5-lactone + NADPH + H+ (R01521, EC 1.1.1.47). Catalysed by glucose 1-dehydrogenase: E3E11_00215.
- D-Glucono-1,5-lactone <=> D-Glucose. D-Glucose + Ubiquinone <=> D-Glucono-1,5-lactone + Ubiquinol (R06620, EC 1.1.5.2). Catalysed by quinoprotein glucose dehydrogenase: E3E11_01390, E3E11_03650.
- D-Gluconic acid <=> 6-Phospho-D-gluconate. ATP + D-Gluconic acid <=> ADP + 6-Phospho-D-gluconate (R01737, EC 2.7.1.12). Catalysed by gluconokinase: E3E11_06450.
- O-Phospho-L-serine <=> L-Cysteine. O-Phospho-L-serine + Hydrogen sulfide <=> L-Cysteine + Orthophosphate (R07274, EC 2.5.1.47). Catalysed by cysteine synthase: cysK.
- 7,8-Diaminononanoate <=> 8-Amino-7-(carboxyamino)nonanoate. 7,8-Diaminononanoate + CO2 <=> 8-Amino-7-(carboxyamino)nonanoate (R12933, EC 6.3.3.3). Catalysed by dethiobiotin synthetase: bioD.
- Biotin <=> Biotinyl-5'-AMP. ATP + Biotin <=> Diphosphate + Biotinyl-5'-AMP (R01074, EC 6.3.4.15). Catalysed by BirA family transcriptional regulator, biotin operon repressor / biotin---[acetyl-CoA-carboxylase] ligase: E3E11_00665.
- Biotinyl-5'-AMP <=> Holo-[carboxylase]. Biotinyl-5'-AMP + Apo-[carboxylase] <=> AMP + Holo-[carboxylase] (R05145, EC 6.3.4.15). Catalysed by BirA family transcriptional regulator, biotin operon repressor / biotin---[acetyl-CoA-carboxylase] ligase: E3E11_00665.
- HCO3- <=> CO2. HCO3- + H+ <=> CO2 + H2O (R10092, EC 4.2.1.1). Catalysed by carbonic anhydrase: E3E11_07015.
- Formaldehyde <=> Formate. Formaldehyde + NAD+ + H2O <=> Formate + NADH + H+ (R00604, EC 1.2.1.46). Catalysed by glutathione-independent formaldehyde dehydrogenase: E3E11_05055.
- S-(Hydroxymethyl)glutathione <=> S-Formylglutathione. S-(Hydroxymethyl)glutathione + NAD+ <=> S-Formylglutathione + NADH + H+ (R06983, EC 1.1.1.284). Catalysed by S-(hydroxymethyl)glutathione dehydrogenase / alcohol dehydrogenase: E3E11_00200.
- S-Formylglutathione <=> Formate. S-Formylglutathione + H2O <=> Formate + Glutathione (R00527, EC 3.1.2.12). Catalysed by S-formylglutathione hydrolase: fghA (E3E11_00195).
- Molybdoenzyme molybdenum cofactor <=> Guanylyl molybdenum cofactor. Molybdoenzyme molybdenum cofactor + GTP <=> Guanylyl molybdenum cofactor + Diphosphate (R11581, EC 2.7.7.77). Catalysed by molybdenum cofactor guanylyltransferase: E3E11_05445.
- Molybdoenzyme molybdenum cofactor <=> Cytidylyl molybdenum cofactor. Molybdoenzyme molybdenum cofactor + CTP <=> Cytidylyl molybdenum cofactor + Diphosphate (R11582, EC 2.7.7.76). Catalysed by molybdenum cofactor cytidylyltransferase: E3E11_05420.
- Propanoate <=> Propanoyl-CoA. ATP + Propanoate + CoA <=> AMP + Diphosphate + Propanoyl-CoA (R00925, EC 6.2.1.1). Catalysed by acetyl-CoA synthetase: acs.
- myo-Inositol 4-phosphate <=> myo-Inositol. myo-Inositol 4-phosphate + H2O <=> myo-Inositol + Orthophosphate (R01186, EC 3.1.3.25). Catalysed by myo-inositol-1(or 4)-monophosphatase: E3E11_01285.
- Glycerone <=> Glycerol. Glycerol + NAD+ <=> Glycerone + NADH + H+ (R01034, EC 1.1.1.6). Catalysed by glycerol dehydrogenase: E3E11_06475.
- 3,4-Dihydroxymandelaldehyde <=> 3,4-Dihydroxyphenylethyleneglycol. 3,4-Dihydroxyphenylethyleneglycol + NAD+ <=> 3,4-Dihydroxymandelaldehyde + NADH + H+ (R04880, EC 1.1.1.1). Catalysed by S-(hydroxymethyl)glutathione dehydrogenase / alcohol dehydrogenase: E3E11_00200; alcohol dehydrogenase, propanol-preferring: adhP.
- Creatinine <=> Creatine. Creatinine + H2O <=> Creatine (R01884, EC 3.5.2.10). Catalysed by creatinine amidohydrolase: E3E11_03480.
- 3'-Phosphoadenylyl sulfate <=> Adenylyl sulfate. 3'-Phosphoadenylyl sulfate + H2O <=> Adenylyl sulfate + Orthophosphate (R00508, EC 3.1.3.7). Catalysed by 3'(2'), 5'-bisphosphate nucleotidase: E3E11_01500.
- sn-Glycerol 3-phosphate <=> Glycerone phosphate. sn-Glycerol 3-phosphate + NAD+ <=> Glycerone phosphate + NADH + H+ (R00842, EC 1.1.1.94). Catalysed by glycerol-3-phosphate dehydrogenase (NAD(P)+): E3E11_07395.
- sn-Glycerol 3-phosphate <=> Glycerone phosphate. sn-Glycerol 3-phosphate + NADP+ <=> Glycerone phosphate + NADPH + H+ (R00844, EC 1.1.1.94). Catalysed by glycerol-3-phosphate dehydrogenase (NAD(P)+): E3E11_07395.
- sn-Glycerol 3-phosphate <=> 1-Acyl-sn-glycerol 3-phosphate. Acyl phosphate + sn-Glycerol 3-phosphate <=> 1-Acyl-sn-glycerol 3-phosphate + Orthophosphate (R12241, EC 2.3.1.275). Catalysed by acyl phosphate:glycerol-3-phosphate acyltransferase: plsY (E3E11_05820).
- 1,2-Diacyl-sn-glycerol <=> Phosphatidate. ATP + 1,2-Diacyl-sn-glycerol <=> ADP + Phosphatidate (R02240, EC 2.7.1.107). Catalysed by diacylglycerol kinase (ATP): E3E11_08075.
- CDP-diacylglycerol + Phosphatidylglycerol <=> Cardiolipin. Phosphatidylglycerol + CDP-diacylglycerol <=> Cardiolipin + CMP (R02030, EC 2.7.8.41). Catalysed by cardiolipin synthase (CMP-forming): pgsA (E3E11_07820).
- D-Glucose 6-phosphate <=> D-Glucose. ATP + D-Glucose <=> ADP + D-Glucose 6-phosphate (R00299, EC 2.7.1.2). Catalysed by glucokinase: glk.
- D-Glucose 6-phosphate <=> D-Fructose 6-phosphate (R00771, EC 5.3.1.9). Catalysed by glucose-6-phosphate isomerase: E3E11_06425; transaldolase / glucose-6-phosphate isomerase: E3E11_06420.
- Glutathione <=> Cys-Gly. Glutathione + H2O <=> Cys-Gly + L-Glutamate (R00494, EC 3.4.19.13). Catalysed by gamma-glutamyltranspeptidase / glutathione hydrolase: E3E11_03055, ggt (E3E11_05155).
- Cys-Gly <=> Glycine + L-Cysteine. Cys-Gly + H2O <=> L-Cysteine + Glycine (R00899, EC 3.4.11.1). Catalysed by leucyl aminopeptidase: E3E11_01495, E3E11_07520.
- Glutathione <=> (5-L-Glutamyl)-L-amino acid. Glutathione + L-Amino acid <=> Cys-Gly + (5-L-Glutamyl)-L-amino acid (R01262, EC 2.3.2.2). Catalysed by gamma-glutamyltranspeptidase / glutathione hydrolase: E3E11_03055, ggt.
- Glutathione <=> R-S-Glutathione. RX + Glutathione <=> Halide + R-S-Glutathione (R03522, EC 2.5.1.18). Catalysed by glutathione S-transferase: E3E11_01915, E3E11_03330, E3E11_08140.
- R-S-Glutathione <=> R-S-Cysteinylglycine. R-S-Glutathione + H2O <=> R-S-Cysteinylglycine + L-Glutamate (R03916, EC 2.3.2.2). Catalysed by gamma-glutamyltranspeptidase / glutathione hydrolase: E3E11_03055, ggt.
- R-S-Cysteinylglycine <=> S-Substituted L-cysteine. R-S-Cysteinylglycine + H2O <=> S-Substituted L-cysteine + Glycine (R04951, EC 3.4.11.1). Catalysed by leucyl aminopeptidase: E3E11_01495, E3E11_07520.
- Glutathione disulfide <=> Glutathione. 2 Glutathione + NADP+ <=> Glutathione disulfide + NADPH + H+ (R00115, EC 1.8.1.7). Catalysed by glutathione reductase (NADPH): gorA (E3E11_06940).
- Glutathione disulfide <=> Glutathione. Hydrogen peroxide + 2 Glutathione <=> Glutathione disulfide + 2 H2O (R00274, EC 1.11.1.9). Catalysed by glutathione peroxidase: E3E11_07390.
- 4-Hydroxy-2-oxoglutarate <=> Glyoxylate. 4-Hydroxy-2-oxoglutarate <=> Pyruvate + Glyoxylate (R00470, EC 4.1.3.42). Catalysed by 2-dehydro-3-deoxyphosphogluconate aldolase / (4S)-4-hydroxy-2-oxoglutarate aldolase: eda.
- ITP <=> IMP. ITP + H2O <=> IMP + Diphosphate (R00720, EC 3.6.1.66). Catalysed by XTP/dITP diphosphohydrolase: E3E11_02740.
- ITP <=> IDP. ATP + IDP <=> ADP + ITP (R00722, EC 2.7.4.6). Catalysed by nucleoside-diphosphate kinase: E3E11_07545.
- Ethanol <=> Acetaldehyde. Ethanol + NADP+ <=> Acetaldehyde + NADPH + H+ (R00746, EC 1.1.1.2). Catalysed by alcohol dehydrogenase (NADP+): E3E11_08155.
- Ethanol <=> Acetaldehyde. Ethanol + NAD+ <=> Acetaldehyde + NADH + H+ (R00754, EC 1.1.1.1). Catalysed by S-(hydroxymethyl)glutathione dehydrogenase / alcohol dehydrogenase: E3E11_00200; alcohol dehydrogenase, propanol-preferring: adhP.
- 2-(alpha-Hydroxyethyl)thiamine diphosphate <=> Acetaldehyde. Acetaldehyde + Thiamin diphosphate <=> 2-(alpha-Hydroxyethyl)thiamine diphosphate (R00755, EC 4.1.1.1). Catalysed by pyruvate decarboxylase: E3E11_05755.
- Dolichyl phosphate D-mannose <=> GDP-mannose + Dolichyl phosphate. GDP-mannose + Dolichyl phosphate <=> GDP + Dolichyl phosphate D-mannose (R01009, EC 2.4.1.83). Catalysed by dolichol-phosphate mannosyltransferase: E3E11_03365.
- Acyl-[acyl-carrier protein] <=> trans-2,3-Dehydroacyl-[acyl-carrier protein]. Acyl-[acyl-carrier protein] + NADP+ <=> trans-2,3-Dehydroacyl-[acyl-carrier protein] + NADPH + H+ (R01404, EC 1.3.1.10). Catalysed by enoyl-[acyl-carrier protein] reductase I: fabI.
- D-Xylonolactone <=> D-Xylonate. D-Xylonolactone + H2O <=> D-Xylonate (R02427, EC 3.1.1.110). Catalysed by xylono-1,5-lactonase: E3E11_07060.
- Pyridoxal <=> Pyridoxamine. Pyridoxamine + H2O + Oxygen <=> Pyridoxal + Ammonia + Hydrogen peroxide (R01710, EC 1.4.3.5). Catalysed by pyridoxamine 5'-phosphate oxidase: pdxH.
- Pyridoxal <=> Pyridoxine. Pyridoxine + Oxygen <=> Pyridoxal + Hydrogen peroxide (R01711, EC 1.4.3.5). Catalysed by pyridoxamine 5'-phosphate oxidase: pdxH.
- (R)-S-Lactoylglutathione <=> (R)-Lactate. (R)-S-Lactoylglutathione + H2O <=> Glutathione + (R)-Lactate (R01736, EC 3.1.2.6). Catalysed by hydroxyacylglutathione hydrolase: gloB (E3E11_01445), E3E11_04345.
- 2-Keto-D-gluconic acid <=> D-Gluconic acid. D-Gluconic acid + FAD <=> 2-Keto-D-gluconic acid + FADH2 (R01741, EC 1.1.99.3). Catalysed by gluconate 2-dehydrogenase alpha chain: E3E11_04720; gluconate 2-dehydrogenase gamma chain: E3E11_04725; gluconate 2-dehydrogenase (acceptor) , cytochrome c subunit: E3E11_04715.
- Quinate <=> 3-Dehydroquinate. Quinate + PQQ <=> PQQH2 + 3-Dehydroquinate (R01873, EC 1.1.5.8). Catalysed by quinate dehydrogenase (quinone): E3E11_03170.
- (S)-Lactaldehyde <=> Methylglyoxal. (S)-Lactaldehyde + NAD+ <=> Methylglyoxal + NADH + H+ (R10715, EC 1.1.1.6). Catalysed by glycerol dehydrogenase: E3E11_06475.
- Nicotinamide D-ribonucleotide <=> NAD+. ATP + Nicotinamide D-ribonucleotide <=> Diphosphate + NAD+ (R00137, EC 2.7.7.18). Catalysed by nicotinate-nucleotide adenylyltransferase: E3E11_04315.
- (R)-S-Lactoylglutathione <=> Methylglyoxal. (R)-S-Lactoylglutathione <=> Glutathione + Methylglyoxal (R02530, EC 4.4.1.5). Catalysed by lactoylglutathione lyase: gloA (E3E11_07180).
- beta-D-Fructose 6-phosphate <=> alpha-D-Glucose 6-phosphate. alpha-D-Glucose 6-phosphate <=> beta-D-Fructose 6-phosphate (R02740, EC 5.3.1.9). Catalysed by glucose-6-phosphate isomerase: E3E11_06425; transaldolase / glucose-6-phosphate isomerase: E3E11_06420.
- 3-Oxoacyl-[acyl-carrier protein] <=> (3R)-3-Hydroxyacyl-[acyl-carrier protein]. (3R)-3-Hydroxyacyl-[acyl-carrier protein] + NADP+ <=> 3-Oxoacyl-[acyl-carrier protein] + NADPH + H+ (R02767, EC 1.1.1.100). Catalysed by 3-oxoacyl-[acyl-carrier protein] reductase: fabG.
- (3R)-3-Hydroxyacyl-[acyl-carrier protein] <=> trans-2,3-Dehydroacyl-[acyl-carrier protein]. (3R)-3-Hydroxyacyl-[acyl-carrier protein] <=> trans-2,3-Dehydroacyl-[acyl-carrier protein] + H2O (R10208, EC 4.2.1.59). Catalysed by 3-hydroxyacyl-[acyl-carrier-protein] dehydratase: fabZ.
- UDP-N-acetylmuramoyl-L-alanine <=> UDP-N-acetylmuramoyl-L-alanyl-D-glutamate. ATP + UDP-N-acetylmuramoyl-L-alanine + D-Glutamate <=> ADP + Orthophosphate + UDP-N-acetylmuramoyl-L-alanyl-D-glutamate (R02783, EC 6.3.2.9). Catalysed by UDP-N-acetylmuramoylalanine--D-glutamate ligase: murD (E3E11_00975).
- UDP-N-acetylmuramoyl-L-alanyl-gamma-D-glutamyl-L-lysine <=> UDPMurNAc(oyl-L-Ala-D-gamma-Glu-L-Lys-D-Ala-D-Ala). ATP + UDP-N-acetylmuramoyl-L-alanyl-gamma-D-glutamyl-L-lysine + D-Alanyl-D-alanine <=> ADP + Orthophosphate + UDPMurNAc(oyl-L-Ala-D-gamma-Glu-L-Lys-D-Ala-D-Ala) (R04573, EC 6.3.2.10). Catalysed by UDP-N-acetylmuramoyl-tripeptide--D-alanyl-D-alanine ligase: E3E11_00965.
- UDPMurNAc(oyl-L-Ala-D-gamma-Glu-L-Lys-D-Ala-D-Ala) <=> MurAc(oyl-L-Ala-D-gamma-Glu-L-Lys-D-Ala-D-Ala)-diphospho-undecaprenol. UDPMurNAc(oyl-L-Ala-D-gamma-Glu-L-Lys-D-Ala-D-Ala) + di-trans,poly-cis-Undecaprenyl phosphate <=> UMP + MurAc(oyl-L-Ala-D-gamma-Glu-L-Lys-D-Ala-D-Ala)-diphospho-undecaprenol (R05629, EC 2.7.8.13). Catalysed by phospho-N-acetylmuramoyl-pentapeptide-transferase: E3E11_00970.
- MurAc(oyl-L-Ala-D-gamma-Glu-L-Lys-D-Ala-D-Ala)-diphospho-undecaprenol <=> Undecaprenyl-diphospho-N-acetylmuramoyl-(N-acetylglucosamine)-L-alanyl-gamma-D-glutamyl-L-lysyl-D-alanyl-D-alanine. MurAc(oyl-L-Ala-D-gamma-Glu-L-Lys-D-Ala-D-Ala)-diphospho-undecaprenol + UDP-N-acetyl-alpha-D-glucosamine <=> Undecaprenyl-diphospho-N-acetylmuramoyl-(N-acetylglucosamine)-L-alanyl-gamma-D-glutamyl-L-lysyl-D-alanyl-D-alanine + UDP (R05662, EC 2.4.1.227). Catalysed by UDP-N-acetylglucosamine--N-acetylmuramyl-(pentapeptide) pyrophosphoryl-undecaprenol N-acetylglucosamine transferase: murG.
- XTP <=> Xanthosine 5'-phosphate. XTP + H2O <=> Xanthosine 5'-phosphate + Diphosphate (R02720, EC 3.6.1.66). Catalysed by XTP/dITP diphosphohydrolase: E3E11_02740.
- Pantetheine <=> Pantetheine 4'-phosphate. ATP + Pantetheine <=> ADP + Pantetheine 4'-phosphate (R02971, EC 2.7.1.33). Catalysed by type III pantothenate kinase: E3E11_00660.
- UDP-N-acetylmuramoyl-L-alanine <=> UDP-N-acetylmuramate. ATP + UDP-N-acetylmuramate + L-Alanine <=> ADP + Orthophosphate + UDP-N-acetylmuramoyl-L-alanine (R03193, EC 6.3.2.8). Catalysed by UDP-N-acetylmuramate--alanine ligase: E3E11_00990.
- 2',3'-Cyclic AMP <=> 3'-AMP. 2',3'-Cyclic AMP + H2O <=> 3'-AMP (R03537, EC 3.1.4.16). Catalysed by 2',3'-cyclic-nucleotide 2'-phosphodiesterase: E3E11_01225.
- 2',3'-Cyclic UMP <=> 3'-UMP. 2',3'-Cyclic UMP + H2O <=> 3'-UMP (R03538, EC 3.1.4.16). Catalysed by 2',3'-cyclic-nucleotide 2'-phosphodiesterase: E3E11_01225.
- Carbamate <=> Carbamoyl phosphate. ATP + Carbamate <=> ADP + Carbamoyl phosphate (R01395, EC 6.3.5.5). Catalysed by carbamoyl-phosphate synthase large subunit: carB; carbamoyl-phosphate synthase small subunit: carA.
- L-Selenocysteine <=> L-Alanine + Hydrogen selenide. L-Selenocysteine + Reduced acceptor <=> Hydrogen selenide + L-Alanine + Acceptor (R03599, EC 4.4.1.16). Catalysed by cysteine desulfurase / selenocysteine lyase: E3E11_00735.
- Phylloquinone <=> Phylloquinol. Phylloquinone + NADH + H+ <=> Phylloquinol + NAD+ (R03816, EC 1.6.5.2). Catalysed by NAD(P)H dehydrogenase (quinone): wrbA.
- Glutaminyl-tRNA <=> L-Glutamyl-tRNA(Gln). Glutaminyl-tRNA + L-Glutamate + Orthophosphate + ADP <=> L-Glutamyl-tRNA(Gln) + L-Glutamine + ATP + H2O (R03905, EC 6.3.5.7). Catalysed by aspartyl-tRNA(Asn)/glutamyl-tRNA(Gln) amidotransferase subunit A: gatA (E3E11_08110); aspartyl-tRNA(Asn)/glutamyl-tRNA(Gln) amidotransferase subunit B: gatB (E3E11_08115); aspartyl-tRNA(Asn)/glutamyl-tRNA(Gln) amidotransferase subunit C: gatC (E3E11_08105).
- 2',3'-Cyclic CMP <=> 3'-CMP. 2',3'-Cyclic CMP + H2O <=> 3'-CMP (R03929, EC 3.1.4.16). Catalysed by 2',3'-cyclic-nucleotide 2'-phosphodiesterase: E3E11_01225.
- L-Selenomethionine <=> Methaneselenol. L-Selenomethionine + H2O <=> Methaneselenol + Ammonia + 2-Oxobutanoate (R04770, EC 4.4.1.11). Catalysed by methionine-gamma-lyase: E3E11_05205.
- L-Selenomethionine <=> Selenomethionyl-tRNA(Met). ATP + L-Selenomethionine + tRNA(Met) <=> AMP + Diphosphate + Selenomethionyl-tRNA(Met) (R04773, EC 6.1.1.10). Catalysed by methionyl-tRNA synthetase: E3E11_00460.
- 2',3'-Cyclic GMP <=> Guanosine 3'-phosphate. 2',3'-Cyclic GMP + H2O <=> Guanosine 3'-phosphate (R05135, EC 3.1.4.16). Catalysed by 2',3'-cyclic-nucleotide 2'-phosphodiesterase: E3E11_01225.
- trans-3-Chloroallyl aldehyde <=> trans-3-Chloro-2-propene-1-ol. trans-3-Chloro-2-propene-1-ol + NAD+ <=> trans-3-Chloroallyl aldehyde + NADH + H+ (R05233, EC 1.1.1.1). Catalysed by S-(hydroxymethyl)glutathione dehydrogenase / alcohol dehydrogenase: E3E11_00200; alcohol dehydrogenase, propanol-preferring: adhP.
- cis-3-Chloroallyl aldehyde <=> cis-3-Chloro-2-propene-1-ol. cis-3-Chloro-2-propene-1-ol + NAD+ <=> cis-3-Chloroallyl aldehyde + NADH + H+ (R05234, EC 1.1.1.1). Catalysed by S-(hydroxymethyl)glutathione dehydrogenase / alcohol dehydrogenase: E3E11_00200; alcohol dehydrogenase, propanol-preferring: adhP.
- L-Allothreonine <=> Glycine. L-Allothreonine <=> Glycine + Acetaldehyde (R06171, EC 4.1.2.48). Catalysed by threonine aldolase: E3E11_02265.
- Propane-1,2-diol <=> Hydroxyacetone. Propane-1,2-diol + NAD+ <=> Hydroxyacetone + NADH + H+ (R10717, EC 1.1.1.6). Catalysed by glycerol dehydrogenase: E3E11_06475.
- L-Allothreonine <=> L-2-Amino-3-oxobutanoic acid. L-Allothreonine + NADP+ <=> L-2-Amino-3-oxobutanoic acid + NADPH + H+ (R10851, EC 1.1.1.381). Catalysed by 3-hydroxy acid dehydrogenase / malonic semialdehyde reductase: E3E11_05105.
- (S)-2-Aminobutanoate <=> 2-Oxobutanoate. (S)-2-Aminobutanoate + 2-Oxoglutarate <=> 2-Oxobutanoate + L-Glutamate (R10991, EC 2.6.1.42). Catalysed by branched-chain amino acid aminotransferase: E3E11_02905, E3E11_05415.
- (S)-2-Aminobutanoate <=> gamma-L-Glutamyl-L-2-aminobutyrate. ATP + L-Glutamate + (S)-2-Aminobutanoate <=> ADP + Orthophosphate + gamma-L-Glutamyl-L-2-aminobutyrate (R10993, EC 6.3.2.2). Catalysed by glutamate---cysteine ligase: E3E11_00370.
- gamma-L-Glutamyl-L-2-aminobutyrate <=> Ophthalmate. ATP + gamma-L-Glutamyl-L-2-aminobutyrate + Glycine <=> ADP + Orthophosphate + Ophthalmate (R10994, EC 6.3.2.3). Catalysed by glutathione synthase: gshB.
- Dextran <=> Isomaltose (R11309, EC 3.2.1.11). Catalysed by dextranase: E3E11_06235.
- H. pylori KDO2-lipid IVA <=> Stearoyl-KDO2-lipid IVA. Octadecanoyl-[acyl-carrier protein] + H. pylori KDO2-lipid IVA <=> Stearoyl-KDO2-lipid IVA + Acyl-carrier protein (R12193, EC 2.3.1.-). Catalysed by Kdo2-lipid IVA lauroyltransferase/acyltransferase: E3E11_00340.
- Acyl-[acyl-carrier protein] <=> Acyl phosphate. Acyl-[acyl-carrier protein] + Orthophosphate <=> Acyl phosphate + Acyl-carrier protein (R12240, EC 2.3.1.274). Catalysed by phosphate acyltransferase: plsX (E3E11_00820).
- Acyl-[acyl-carrier protein] + Malonyl-[acyl-carrier protein] <=> 3-Oxoacyl-[acyl-carrier protein] + CO2 + Acyl-carrier protein (R02768, EC 2.3.1.179). Catalysed by 3-oxoacyl-[acyl-carrier-protein] synthase II: fabF.

## Other genes on the map
- petA (E3E11_02445): ubiquinol-cytochrome c reductase iron-sulfur subunit [K00411; EC 7.1.1.8]
- E3E11_02450: cytochrome b [K00412]
- atpA (E3E11_04670): F0F1 ATP synthase subunit alpha [K02111; EC 7.1.2.2, 7.2.2.1]
- atpD (E3E11_04680): F0F1 ATP synthase subunit beta [K02112; EC 7.1.2.2, 7.2.2.1]
- atpH (E3E11_04665): F-type H+-transporting ATPase subunit delta [K02113]
- atpC (E3E11_04685): F-type H+-transporting ATPase subunit epsilon [K02114]
- E3E11_04675: F0F1 ATP synthase subunit gamma [K02115]
- E3E11_00955: penicillin-binding protein 2 [K03587; EC 3.4.16.4]
- E3E11_06290: NAD(P)\/FAD-dependent oxidoreductase [K03885; EC 1.6.5.9]
- E3E11_02750: PBP1A family penicillin-binding protein [K05366; EC 2.4.99.28, 3.4.16.4]
- mrdA (E3E11_06835): penicillin-binding protein 2 [K05515; EC 3.4.16.4]
- E3E11_00475: D-alanyl-D-alanine carboxypeptidase [K07258; EC 3.4.16.4]
- E3E11_05145: D-alanyl-D-alanine carboxypeptidase [K07258; EC 3.4.16.4]
- E3E11_08070: alpha-hydroxy-acid oxidizing protein [K29125; EC 1.1.5.15]

## Modules complete in this genome
- Serine biosynthesis, glycerate-3P => serine (M00020)
- Cysteine biosynthesis, serine => cysteine (M00021)
- Shikimate pathway, phosphoenolpyruvate + erythrose-4P => chorismate (M00022)
- Tryptophan biosynthesis, chorismate => tryptophan (M00023)
- Histidine biosynthesis, PRPP => histidine (M00026)
- Ornithine biosynthesis, glutamate => ornithine (M00028)
- De novo purine biosynthesis, PRPP + glutamine => IMP (M00048)
- Adenine ribonucleotide biosynthesis, IMP => ADP,ATP (M00049)
- Guanine ribonucleotide biosynthesis, IMP => GDP,GTP (M00050)
- Pyrimidine ribonucleotide biosynthesis, UMP => UDP/UTP,CDP/CTP (M00052)
- Deoxyribonucleotide biosynthesis, ADP/GDP/CDP/UDP => dATP/dGTP/dCTP/dUTP (M00053)
- Glycolysis, core module involving three-carbon compounds (M00002)
- Pentose phosphate pathway (Pentose phosphate cycle) (M00004)
- PRPP biosynthesis, ribose-5P => PRPP (M00005)
- Pentose phosphate pathway, oxidative phase, glucose-6P => ribulose-5P (M00006)
- NAD biosynthesis, aspartate => quinolinate => NAD (M00115)
- Glutathione biosynthesis, glutamate => glutathione (M00118)
- Pentose phosphate pathway, non-oxidative phase, fructose-6P => ribose-5P (M00007)
- Entner-Doudoroff pathway, glucose-6P => glyceraldehyde-3P + pyruvate (M00008)
- Lysine biosynthesis, succinyl-DAP pathway, aspartate => lysine (M00016)
- Threonine biosynthesis, aspartate => homoserine => threonine (M00018)
- Coenzyme A biosynthesis, pantothenate => CoA (M00120)
- Biotin biosynthesis, pimeloyl-ACP/CoA => biotin (M00123)
- Cytochrome bc1 complex respiratory unit (M00151)
- Glycine cleavage system (M00621)
- Fatty acid biosynthesis, elongation (M00083)
- Pyruvate oxidation, pyruvate => acetyl-CoA (M00307)
- Phosphatidylcholine (PC) biosynthesis, PE => PC (M00091)
- Phosphatidylethanolamine (PE) biosynthesis, PA => PS => PE (M00093)
- Arginine biosynthesis, ornithine => arginine (M00844)
- dTDP-L-Rha biosynthesis, Glc-1P => dTDP-L-Rha (M00793)
- Lipoic acid biosynthesis, plants and bacteria, octanoyl-ACP => dihydrolipoyl-E2/H (M00881)
- Pyrimidine deoxyribonucleotide biosynthesis, UDP => dTTP (M00938)
- UDP-GlcNAc biosynthesis, prokaryotes, Fru-6P => UDP-GlcNAc (M00909)
- UDP-MurNAc biosynthesis, Fru-6P => UDP-MurNAc (M00995)
- PreQ1 biosynthesis, GTP => 7-Aminomethyl-7-deazaguanine (M00988)
- UDP-GlcA/GalA biosynthesis, UDP-Glc => UDP-GlcA => UDP-GalA (M00999)
- GDP-Man biosynthesis, Fru-6P => GDP-Man (M01000)

## Related pathways
- Glycolysis / Gluconeogenesis; Citrate cycle (TCA cycle); Pentose phosphate pathway; Pentose and glucuronate interconversions; Fructose and mannose metabolism; Galactose metabolism; Ascorbate and aldarate metabolism; Fatty acid biosynthesis; Mycolic acid biosynthesis; Ubiquinone and other terpenoid-quinone biosynthesis; Oxidative phosphorylation; Arginine biosynthesis; Purine metabolism; Pyrimidine metabolism; Alanine, aspartate and glutamate metabolism; Glycine, serine and threonine metabolism; Monobactam biosynthesis; Cysteine and methionine metabolism; Valine, leucine and isoleucine degradation; Valine, leucine and isoleucine biosynthesis; Lysine biosynthesis; Lysine degradation; Arginine and proline metabolism; Histidine metabolism; Tyrosine metabolism; Phenylalanine metabolism; Chlorocyclohexane and chlorobenzene degradation; Benzoate degradation; Fluorobenzoate degradation; Tryptophan metabolism; Phenylalanine, tyrosine and tryptophan biosynthesis; Novobiocin biosynthesis; Selenocompound metabolism; Cyanoamino acid metabolism; D-Amino acid metabolism; Glutathione metabolism; Starch and sucrose metabolism; Amino sugar and nucleotide sugar metabolism; Streptomycin biosynthesis; Polyketide sugar unit biosynthesis; Acarbose and validamycin biosynthesis; Lipopolysaccharide biosynthesis; O-Antigen nucleotide sugar biosynthesis; Exopolysaccharide biosynthesis; Peptidoglycan biosynthesis; Teichoic acid biosynthesis; Glycerolipid metabolism; Inositol phosphate metabolism; Glycerophospholipid metabolism; Pyruvate metabolism; Toluene degradation; Chloroalkane and chloroalkene degradation; Naphthalene degradation; Glyoxylate and dicarboxylate metabolism; Nitrotoluene degradation; Propanoate metabolism; Butanoate metabolism; C5-Branched dibasic acid metabolism; One carbon pool by folate; Methane metabolism; Carbon fixation by Calvin cycle; Other carbon fixation pathways; Thiamine metabolism; Riboflavin metabolism; Vitamin B6 metabolism; Nicotinate and nicotinamide metabolism; Pantothenate and CoA biosynthesis; Biotin metabolism; Lipoic acid metabolism; Folate biosynthesis; Porphyrin metabolism; Terpenoid backbone biosynthesis; Sesquiterpenoid and triterpenoid biosynthesis; Nitrogen metabolism; Sulfur metabolism; Biosynthesis of various plant secondary metabolites
